D-galactonate degradation in an organism or community that the file does not name
Subsystem of bin_023 (David-Lee86/min-com-choc), a genome-scale metabolic model of an organism or community that the file does not name. It holds 3 reactions and 2 genes.

1. D-Galactonate hydro-lyase (GALACTONDEHYDRAT-RXN)
   D-galactonate => H2O + 2-dehydro-3-deoxy-D-galactonate  (cytosol)
   Genes: (bin_023_contig107_28110_28895_+) or (bin_023_contig107_27715_28104_+)

2. ATP:2-dehydro-3-deoxy-galactonokinase (DEHYDDEOXGALACTKIN-RXN)
   2-dehydro-3-deoxy-D-galactonate + ATP => H+ + 2-dehydro-3-deoxy-D-galactonate 6-phosphate + ADP  (cytosol)

3. 2-Dehydro-3-deoxy-D-galactonate-6-phosphate (DEHYDDEOXPHOSGALACT-ALDOL-RXN)
   2-dehydro-3-deoxy-D-galactonate 6-phosphate => D-glyceraldehyde 3-phosphate + pyruvate  (cytosol)

Genes: bin_023_contig107_28110_28895_+, bin_023_contig107_27715_28104_+